One subsystem of AGORA2 Staphylococcus aureus subsp aureus NCTC 8325, a genome-scale metabolic model of Staphylococcus aureus subsp aureus NCTC 8325, version 2.01: 25 reactions and 28 genes.

1. 5-deoxyadenosine nuclosidase
   5-Deoxyadenosine + H2O → 5-deoxyribose + Adenine  (cytosol)

2. acetylornithine transaminase, EC 2.6.1.11
   N(2)-acetyl-L-ornithine + 2-Oxoglutarate ⇌ 2-acetamido-5-oxopentanoate + L-glutamate  (cytosol)
   Genes: 93061.5.140_7.peg or 93061.5.150_7.peg

3. ornithine transacetylase, EC 2.3.1.35
   N(2)-acetyl-L-ornithine + L-glutamate ⇌ N-acetyl-L-glutamate(2-) + Ornithine  (cytosol)
   Genes: 93061.5.2037_17.peg

4. acetylglutamate kinase, EC 2.7.2.8
   N-acetyl-L-glutamate(2-) + ATP → N-acetyl-L-gamma-glutamyl phosphate(3-) + ADP  (cytosol)
   Genes: 93061.5.139_19_1.peg

5. ornithine cyclodeaminase, EC 4.3.1.12
   Ornithine → Ammonium + L-proline  (cytosol)
   Genes: 93061.5.65.peg

6. L-ProlineNADP+ 5-oxidoreductase, EC 1.5.1.2
   NADP+ + L-proline ⇌ 1-Pyrroline-5-carboxylate + 2 H+ + NADPH  (cytosol)
   Genes: SAOUHSC_01597

7. L-ProlineNAD+ 5-Oxidoreductase, EC 1.5.1.2, 1.5.99.8
   NAD+ + L-proline → 1-Pyrroline-5-carboxylate + 2 H+ + NADH  (cytosol)
   Genes: SAOUHSC_01597

8. Proline Dehydrogenase, EC 1.5.-.-, 1.5.99.8
   FAD + L-proline → 1-Pyrroline-5-carboxylate + FADH2 + H+  (cytosol)
   Genes: SAOUHSC_01884

9. ornithine transaminase, EC 2.6.1.13
   2-Oxoglutarate + Ornithine → L-Glutamate 5-semialdehyde + L-glutamate  (cytosol)
   Genes: SAOUHSC_00150

10. Adenosylmethionine Decarboxylase, EC 4.1.1.50
   S-Adenosyl-L-methionine + H+ → S-Adenosylmethioninamine + CO2  (cytosol)

11. allophanate hydrolase, EC 3.5.1.54
   Allophanate + H2O + 3 H+ → 2 CO2 + 2 Ammonium  (cytosol)
   Genes: (SAOUHSC_01711 or SAOUHSC_00727) and (SAOUHSC_00726 or SAOUHSC_01712)

12. amidase, EC 3.5.1.4
   4-Guanidinobutanamide + H2O → 4-Guanidinobutanoate + Ammonium  (cytosol)
   Genes: SAOUHSC_02259

13. amidase, EC 3.5.1.4
   H2O + 2-Phenylacetamide → Ammonium + phenylacetate  (cytosol)
   Genes: SAOUHSC_02259

14. amidase, EC 3.5.1.4
   Acetamide + H2O → Acetate + Ammonium  (cytosol)
   Genes: SAOUHSC_02259

15. amidase, EC 3.5.1.4
   Acrylamide + H2O → acrylate + Ammonium  (cytosol)
   Genes: SAOUHSC_02259

16. Arginine deiminase, EC 3.5.3.6
   L-arginine + H2O → L-citrulline + Ammonium  (cytosol)
   Genes: SAOUHSC_02969

17. arginine decarboxylase, EC 4.1.1.19
   L-arginine + H+ → agmatinium(2+) + CO2  (cytosol)
   Genes: SAOUHSC_00450

18. agmatinase, EC 3.5.3.11
   agmatinium(2+) + H2O → Putrescine + Urea  (cytosol)

19. urease, EC 3.5.1.5
   H2O + 2 H+ + Urea → CO2 + 2 Ammonium  (cytosol)
   Genes: (ureB [SAOUHSC_02559] and ureC [SAOUHSC_02561] and ureA [SAOUHSC_02558]) or (SAOUHSC_02564 and SAOUHSC_02565 and SAOUHSC_02563 and ureE [SAOUHSC_02562])

20. Carbamate kinase, EC 2.7.2.2
   ATP + CO2 + Ammonium ⇌ ADP + Carbamoyl phosphate + 2 H+  (cytosol)
   Genes: SAOUHSC_01129 or SAOUHSC_02965

21. L-Erythro-4-Hydroxyglutamate:2-Oxoglutarate Aminotransferase, EC 2.6.1.1
   2-Oxoglutarate + erythro-4-hydroxy-L-glutamate(1-) → 4-hydroxy-2-oxoglutarate(2-) + L-glutamate  (cytosol)
   Genes: SAOUHSC_02158 or SAOUHSC_00064

22. methylthioadenosine nucleosidase, EC 3.2.2.16
   5-Methylthioadenosine + H2O → 5-Methylthio-D-ribose + Adenine  (cytosol)
   Genes: SAOUHSC_01702 and SAOUHSC_01702

23. Nitric Oxide Synthase (Intermediate Forming), EC 1.14.13.39
   L-arginine + H+ + NADPH + O2 → H2O + NADP+ + N-(omega)-Hydroxyarginine  (cytosol)
   Genes: SAOUHSC_02134

24. N-(omega)-Hydroxyarginine,NADPH:oxygen oxidoreductase (nitric-oxide-forming), EC 1.14.13.165
   NADPH + 2 N-(omega)-Hydroxyarginine + 2 O2 → 2 L-citrulline + 2 H2O + H+ + NADP+ + 2 Nitric oxide  (cytosol)
   Genes: SAOUHSC_02134

25. Proline dehydrogenase (trans-4-Hydroxy-L-proline), EC 1.5.99.8
   trans-4-hydroxy-L-proline + FAD ⇌ L-1-Pyrroline-3-hydroxy-5-carboxylate + FADH2 + H+  (cytosol)
   Genes: SAOUHSC_01884

Subsystem: Arginine and proline metabolism